Pseudoalteromonas haloplanktis TAC125 (ModelSEED/ProjectNotebooks): Fatty Acid Degradation
Organism: Pseudoalteromonas translucida TAC125
5 reactions and 8 genes.
The model file names no subsystems; reactions are grouped by the subsystem or pathway that their identifiers have in BiGG, VMH, KEGG or MetaCyc, so a group may be only a fragment of its pathway.

- 2 Acetyl-CoA ⇌ Acetoacetyl-CoA + CoA in the cytosol. Acetyl-CoA:acetyl-CoA C-acetyltransferase (EC 2.3.1.9), encoded by peg_1042 or peg_21 or peg_1320.
- NAD + (S)-3-Hydroxybutyryl-CoA ⇌ H+ + Acetoacetyl-CoA + NADH in the cytosol. (S)-3-Hydroxybutanoyl-CoA:NAD+ oxidoreductase (EC 1.1.1.211, 1.1.1.35), encoded by peg_22 or peg_1046 or peg_383 or peg_1731.
- (S)-3-Hydroxybutyryl-CoA ⇌ (R)-3-Hydroxybutanoyl-CoA in the cytosol. (S)-3-Hydroxybutanoyl-CoA 3-epimerase (EC 5.1.2.3), encoded by peg_22 or peg_1731.
- (S)-3-Hydroxybutyryl-CoA ⇌ H2O + Crotonyl-CoA in the cytosol. (S)-3-Hydroxybutanoyl-CoA hydro-lyase (EC 4.2.1.-, 4.2.1.17, 4.2.1.55), encoded by peg_22 or peg_1731.
- Butyryl-CoA + FAD ⇌ FADH2 + Crotonyl-CoA in the cytosol. Butanoyl-CoA:oxygen 2-oxidoreductase (EC 1.3.3.6, 1.3.8.1, 1.3.99.-), encoded by peg_1040.

Genes: peg_1042, peg_21, peg_1320, peg_22, peg_1731, peg_1046, peg_383, peg_1040